Histidine metabolism in Leptospira interrogans serogroup Icterohaemorrhagiae serovar copenhageni (strain Fiocruz L1-130)
Subsystem of Path2Models BMID000000140361, a genome-scale metabolic model of Leptospira interrogans serogroup Icterohaemorrhagiae serovar copenhageni (strain Fiocruz L1-130). It holds 12 reactions and 23 genes.
The model assigns no subsystems; reactions are grouped by the KEGG pathway of their KEGG reaction, so a group may be only a fragment of its pathway. Arrows are two-way because the pipeline did not curate directions.

1. 1-(5-phospho-D-ribosyl)-ATP:diphosphate phospho-alpha-D-ribosyl-transferase, EC 2.4.2.17
   ATP + 5-phosphoribosyl diphosphate <=> diphosphate(3-) + 1-(5-phospho-D-ribosyl)-ATP  (intracellular)
   Genes: hisG [LIC12445] or LIC_RS13140 [LIC12564] or MetaCyc_GHQI_2438_MONOMER or MetaCyc_GHQI_2557_MONOMER
   KEGG R01071

2. Phosphoribosyl-ATP pyrophosphohydrolase, EC 3.6.1.31
   H(+) + diphosphate(3-) + 1-(5-phosphoribosyl)-5'-AMP <=> 1-(5-phospho-D-ribosyl)-ATP + H2O  (intracellular)
   Genes: hisE [LIC20062] or MetaCyc_GHQI_3545_MONOMER
   KEGG R04035

3. 5-Amino-2-oxopentanoate:2-oxoglutarate aminotransferase, EC 2.6.1.9
   3-(imidazol-4-yl)-2-oxopropyl phosphate(2-) + L-glutamate <=> L-histidinol phosphate(1-) + 2-oxoglutarate  (intracellular)
   Genes: hisC [LIC12508] or MetaCyc_GHQI_2501_MONOMER
   KEGG R03243

4. L-Histidinol-phosphate phosphohydrolase, EC 3.1.3.15
   L-histidinol(1+) + phosphate <=> L-histidinol phosphate(1-) + H2O  (intracellular)
   Genes: MetaCyc_GHQI_112_MONOMER
   KEGG R03013

5. D-erythro-1-(Imidazol-4-yl)glycerol 3-phosphate hydro-lyase, EC 4.2.1.19
   3-(imidazol-4-yl)-2-oxopropyl phosphate(2-) + H2O <=> D-erythro-1-(imidazol-4-yl)glycerol 3-phosphate(2-)  (intracellular)
   Genes: hisB [LIC10112] or MetaCyc_GHQI_112_MONOMER
   KEGG R03457

6. R04558, EC 2.4.2.-, 4.1.3.-
   H(+) + D-erythro-1-(imidazol-4-yl)glycerol 3-phosphate(2-) + 5-amino-1-(5-phospho-D-ribosyl)imidazole-4-carboxamide(2-) + L-glutamate <=> 5-[(5-phospho-1-deoxy-D-ribulos-1-ylimino)methylamino]-1-(5-phospho-D-ribosyl)imidazole-4-carboxamide + L-glutamine zwitterion  (intracellular)
   Genes: hisF [LIC11462] or hisH [LIC10113] or MetaCyc_GHQI_113_MONOMER or MetaCyc_GHQI_1459_MONOMER
   KEGG R04558

7. N-(5'-Phospho-D-ribosylformimino)-5-amino-1- (5''-phospho-D-ribosyl)-4-imidazolecarboxamide ketol-isomerase, EC 5.3.1.16
   1-(5-phospho-D-ribosyl)-5-[(5-phospho-D-ribosylamino)methylideneamino]imidazole-4-carboxamide(4-) <=> 5-[(5-phospho-1-deoxy-D-ribulos-1-ylimino)methylamino]-1-(5-phospho-D-ribosyl)imidazole-4-carboxamide  (intracellular)
   Genes: hisA [LIC10114] or MetaCyc_GHQI_114_MONOMER
   KEGG R04640

8. 1-(5-phospho-D-ribosyl)-AMP 1,6-hydrolase, EC 3.5.4.19
   1-(5-phospho-D-ribosyl)-5-[(5-phospho-D-ribosylamino)methylideneamino]imidazole-4-carboxamide(4-) <=> 1-(5-phosphoribosyl)-5'-AMP + H2O  (intracellular)
   Genes: LIC_RS15515 [LIC13016] or MetaCyc_GHQI_3007_MONOMER
   KEGG R04037

9. S-adenosyl-L-methionine:L-histidine N-methyltransferase, EC 2.1.1.-
   H(+) + S-adenosyl-L-homocysteine + N(pros)-methyl-L-histidine <=> L-histidine zwitterion + S-adenosyl-L-methionine  (intracellular)
   Genes: LIC_RS01885 [LIC10364] or LIC_RS16415 [LIC13191]
   KEGG R01159

10. L-histidinal:NAD+ oxidoreductase, EC 1.1.1.23
   H2O + L-histidinal + NAD(+) <=> 2 H(+) + NADH(2-) + L-histidine zwitterion  (intracellular)
   Genes: hisD [LIC11453] or MetaCyc_GHQI_1450_MONOMER
   KEGG R01163

11. Imidazole acetaldehyde:NAD+ oxidoreductase, EC 1.2.1.3
   2 H(+) + NADH(2-) + imidazole-4-acetate <=> imidazole-4-acetaldehyde + H2O + NAD(+)  (intracellular)
   Genes: LIC_RS14170 [LIC12761]
   KEGG R04065

12. L-Histidinol:NAD+ oxidoreductase, EC 1.1.1.23
   H(+) + NADH(2-) + L-histidinal <=> L-histidinol(1+) + NAD(+)  (intracellular)
   Genes: hisD [LIC11453] or MetaCyc_GHQI_1450_MONOMER
   KEGG R03012

Genes: LIC_RS14170, hisG, LIC_RS13140, MetaCyc_GHQI_2438_MONOMER, MetaCyc_GHQI_2557_MONOMER, hisD, MetaCyc_GHQI_1450_MONOMER, hisC, MetaCyc_GHQI_2501_MONOMER, hisB, MetaCyc_GHQI_112_MONOMER, hisA, MetaCyc_GHQI_114_MONOMER, LIC_RS15515, MetaCyc_GHQI_3007_MONOMER, hisE, MetaCyc_GHQI_3545_MONOMER, hisF, hisH, MetaCyc_GHQI_113_MONOMER, MetaCyc_GHQI_1459_MONOMER, LIC_RS01885, LIC_RS16415